Tryptophan metabolism in Helicobacter bizzozeronii (strain CIII-1)
Subsystem of Path2Models BMID000000141077, a genome-scale metabolic model of Helicobacter bizzozeronii (strain CIII-1). It holds 4 reactions and 4 genes.
The model assigns no subsystems; reactions are grouped by the KEGG pathway of their KEGG reaction, so a group may be only a fragment of its pathway. Arrows are two-way because the pipeline did not curate directions.

1. Acetyl-CoA:acetyl-CoA C-acetyltransferase (MNXR341_i), EC 2.3.1.16, 2.3.1.9
   CoA + acetoacetyl-CoA(4-) ⇌ 2 acetyl-CoA(4-)  (intracellular)
   Genes: HBZC1_00380

2. R02670 (MNXR46091_i), EC 1.11.1.21, 1.11.1.6
   2 H(+) + 2 hydrogen peroxide + 2 superoxide + Cinnavalininate ⇌ 2 3-hydroxyanthranilate + 4 dioxygen  (intracellular)
   Genes: HBZC1_12240

3. 3-(indol-3-yl)pyruvate carboxy-lyase [(2-indol-3-yl)acetaldehyde-forming] (MNXR3106_i), EC 4.1.1.43, 4.1.1.74
   H(+) + 3-(indol-3-yl)pyruvate ⇌ CO(2) + indole-3-acetaldehyde  (intracellular)
   Genes: HBZC1_14210

4. Indole-3-acetamide amidohydrolase (MNXR55042_i), EC 3.5.1.4
   H2O + indole-3-acetamide ⇌ NH4(+) + indole-3-acetate  (intracellular)
   Genes: HBZC1_15800